One subsystem of Model Exported from COBRA Toolbox (emilpaulitz/PCM), a genome-scale metabolic model of an organism or community that the file does not name: 3 reactions and 1 gene.

1. L-Leucine:2-oxoglutarate aminotransferase, EC 2.6.1.42
   alpha-Ketoglutarate, 2-Oxoglutarate + L-Leucine ⇌ Glutamate + 4-Methyl-2-oxopentanoate  (chloroplast)
   Genes: ATBay_0_3G45600

2. L-Valine:2-oxoglutarate aminotransferase, EC 2.6.1.42
   alpha-Ketoglutarate, 2-Oxoglutarate + L-Valine ⇌ Glutamate + 3-Methyl-2-oxobutanoate  (chloroplast)
   Genes: ATBay_0_3G45600

3. L-Isoleucine:2-oxoglutarate aminotransferase, EC 2.6.1.42
   alpha-Ketoglutarate, 2-Oxoglutarate + H+, proton + L-Isoleucine ⇌ Glutamate + (S)-3-Methyl-2-oxopentanoic acid  (chloroplast)
   Genes: ATBay_0_3G45600

Subsystem: Valine, leucine and isoleucine degradation